model_updatedBiggDatabase (BioSystemsUM/bit-analysis): Reactions with no subsystem (part 4 of 6)
Organism: an organism or community that the file does not name
837 reactions and 494 genes.

390. h c+nadph c+copre6 c→nadp c+codhpre6 c, EC 1.3.1.54
   h c H+ + nadph c Nicotinamide adenine dinucleotide phosphate - reduced + copre6 c Cobalt-precorrin 6 -> nadp c Nicotinamide adenine dinucleotide phosphate + codhpre6 c Cobalt-dihydro-precorrin 6  (cytosol)
   Genes: NP_217658

391. 26dap M c+h c→co2 c+lys L c, EC 4.1.1.20
   h c H+ + 26dap M c Meso-2,6-Diaminoheptanedioate -> co2 c CO2 CO2 + lys L c L-Lysine  (cytosol)
   Genes: NP_218221

392. atp c+lys L c+trnalys c→amp c+lystrna c+ppi c, EC 6.1.1.6
   trnalys c TRNA(Lys) + lys L c L-Lysine + atp c ATP C10H12N5O13P3 -> amp c AMP C10H12N5O7P + ppi c Diphosphate + lystrna c L-Lysine-tRNA (Lys)  (cytosol)
   Genes: NP_214526

393. akg c+gln L c+h c+nadph c→2.0glu L c+nadp c, EC 1.4.1.13
   akg c 2-Oxoglutarate + h c H+ + nadph c Nicotinamide adenine dinucleotide phosphate - reduced + gln L c L-Glutamine -> 2 glu L c L-Glutamate + nadp c Nicotinamide adenine dinucleotide phosphate  (cytosol)
   Genes: NP_218344 and NP_214650

394. glu L c+imacp c→akg c+hisp c, EC 2.6.1.9
   glu L c L-Glutamate + imacp c 3-(Imidazol-4-yl)-2-oxopropyl phosphate -> akg c 2-Oxoglutarate + hisp c L-Histidinol phosphate  (cytosol)
   Genes: NP_217712 or NP_218184

395. akg c+o2 c+taur c→aacald c+co2 c+h c+so3 c+succ c, EC 1.14.11.17
   akg c 2-Oxoglutarate + taur c Taurine C2H7NO3S + o2 c O2 O2 -> h c H+ + co2 c CO2 CO2 + succ c Succinate + so3 c Sulfite + aacald c Aminoacetaldehyde  (cytosol)
   Genes: NP_216282 or NP_215068

396. btnso c+h c+nadph c→btn c+h2o c+nadp c
   h c H+ + nadph c Nicotinamide adenine dinucleotide phosphate - reduced + btnso c D-biotin d-sulfoxide -> btn c Biotin + nadp c Nicotinamide adenine dinucleotide phosphate + h2o c H2O H2O  (cytosol)
   Genes: NP_215774

397. mal L c+nad c⇌h c+nadh c+oaa c, EC 1.1.1.299, 1.1.1.37
   nad c Nicotinamide adenine dinucleotide + mal L c L-Malate <-> h c H+ + nadh c Nicotinamide adenine dinucleotide - reduced + oaa c Oxaloacetate  (cytosol)
   Genes: NP_215409

398. h c+pyr c+thmpp c→co2 c+hethmpp c
   h c H+ + pyr c Pyruvate + thmpp c Thiamine diphosphate -> co2 c CO2 CO2 + hethmpp_c_Hydroxy ethyl Thiamin diphosphate  (cytosol)

399. 2obut c+hethmpp c→2ahbut c+thmpp c
   hethmpp_c_Hydroxy ethyl Thiamin diphosphate + 2obut c 2-Oxobutanoate -> thmpp c Thiamine diphosphate + 2ahbut c (S)-2-Aceto-2-hydroxybutanoate  (cytosol)
   Genes: NP_215011 and NP_217017 and YP_177814 and YP_177994 and NP_217740

400. h c+hpyr c+nadh c→glyc R c+nad c, EC 1.1.1.81, 1.1.1.29, 1.1.1.26
   h c H+ + nadh c Nicotinamide adenine dinucleotide - reduced + hpyr c Hydroxypyruvate -> glyc R c (R)-Glycerate + nad c Nicotinamide adenine dinucleotide  (cytosol)
   Genes: NP_216922

401. coa c+nad c+pyr c→accoa c+co2 c+nadh c, EC 1.2.4.1, 1.2.1.51, 1.8.1.4, 2.3.1.12
   nad c Nicotinamide adenine dinucleotide + pyr c Pyruvate + coa c Coenzyme A -> accoa c Acetyl-CoA + nadh c Nicotinamide adenine dinucleotide - reduced + co2 c CO2 CO2  (cytosol)
   Genes: NP_214563 and NP_216830 and NP_217324 and YP_177987 and NP_216022 and NP_215383 and NP_216337

402. iscssh c+moadamp c+nadh c→amp c+iscs c+moadcosh c+nad c
   moadamp c MoaD Protein with bound AMP + iscssh c IscS with bound sulfur + nadh c Nicotinamide adenine dinucleotide - reduced -> amp c AMP C10H12N5O7P + iscs c IscS sulfur acceptor protein + nad c Nicotinamide adenine dinucleotide + moadcosh c MoaD Protein with thiocarboxylate  (cytosol)

403. h2o c+nad c→amp c+2.0h c+nmn c, EC 3.6.1.9, 3.6.1.22
   nad c Nicotinamide adenine dinucleotide + h2o c H2O H2O -> amp c AMP C10H12N5O7P + nmn c NMN C11H14N2O8P + 2 h c H+  (cytosol)
   Genes: NP_215600 or NP_215631

404. dhna c+h c+octdp c→2dmmql8 c+co2 c+ppi c, EC 2.5.1.74
   h c H+ + dhna c 1,4-Dihydroxy-2-naphthoate + octdp c All-trans-Octaprenyl diphosphate -> co2 c CO2 CO2 + 2dmmql8 c 2-Demethylmenaquinol 8 + ppi c Diphosphate  (cytosol)
   Genes: NP_217154

405. 2dmmql8 c+h c+tmao c→2dmmq8 c+h2o c+tma c
   h c H+ + 2dmmql8 c 2-Demethylmenaquinol 8 + tmao c Trimethylamine N-oxide -> tma c Trimethylamine + 2dmmq8 c 2-Demethylmenaquinone 8 + h2o c H2O H2O  (cytosol)

406. 25dkglcn c+h c+nadh c→5dglcn c+nad c
   25dkglcn c 2,5-diketo-D-gluconate + h c H+ + nadh c Nicotinamide adenine dinucleotide - reduced -> 5dglcn c 5-Dehydro-D-gluconate + nad c Nicotinamide adenine dinucleotide  (cytosol)
   Genes: NP_216922

407. 3.0h2o c+2.0nad c+dkmpp c→for c+4.0h c+2.0nadh c+pi c+2kmb c
   dkmpp c 2,3-diketo-5-methylthio-1-phosphopentane + 2 nad c Nicotinamide adenine dinucleotide + 3 h2o c H2O H2O -> pi c Phosphate + for c Formate + 4 h c H+ + 2 nadh c Nicotinamide adenine dinucleotide - reduced + 2kmb c 2-keto-4-methylthiobutyrate  (cytosol)

408. forcoa c+oxa c⇌for c+oxalcoa c, EC 2.8.3.16
   oxa c Oxalate + forcoa c Formyl-CoA(4-) <-> for c Formate + oxalcoa c Oxalyl-CoA  (cytosol)
   Genes: NP_214695

409. h c+oxalcoa c→co2 c+forcoa c, EC 4.1.1.8
   h c H+ + oxalcoa c Oxalyl-CoA -> co2 c CO2 CO2 + forcoa c Formyl-CoA(4-)  (cytosol)
   Genes: NP_215011 or NP_217017 or YP_177814 or YP_177994

410. 2dhguln c+h c+nadph c→glcn c+nadp c
   h c H+ + nadph c Nicotinamide adenine dinucleotide phosphate - reduced + 2dhguln c 2-Dehydro-L-gulonate -> glcn c D-Gluconate + nadp c Nicotinamide adenine dinucleotide phosphate  (cytosol)
   Genes: NP_216922

411. h c+nadph c+t3c9palmeACP c→hdeACP c+nadp c, EC 1.3.1.10
   h c H+ + nadph c Nicotinamide adenine dinucleotide phosphate - reduced + t3c9palmeACP c Trans-3-cis-9-palmitoleoyl-[acyl-carrier protein] -> hdeACP c Cis-hexadec-9-enoyl-[acyl-carrier protein] (n-C16:1) + nadp c Nicotinamide adenine dinucleotide phosphate  (cytosol)
   Genes: NP_218440 or YP_177674

412. glyald c+h c+nadh c⇌glyc c+nad c, EC 1.1.1.72, 1.1.1.21
   h c H+ + nadh c Nicotinamide adenine dinucleotide - reduced + glyald c D-Glyceraldehyde <-> glyc c Glycerol + nad c Nicotinamide adenine dinucleotide  (cytosol)
   Genes: NP_217764 or NP_218242 or NP_214773 or NP_214645 or NP_216900

413. atp c+glyc c→adp c+glyc3p c+h c, EC 2.7.1.30
   glyc c Glycerol + atp c ATP C10H12N5O13P3 -> adp c ADP C10H12N5O10P2 + h c H+ + glyc3p c Glycerol 3-phosphate  (cytosol)
   Genes: NP_217343

414. glyc3p c+q8 c→dhap c+q8h2 c
   glyc3p c Glycerol 3-phosphate + q8 c Ubiquinone-8 -> q8h2 c Ubiquinol-8 + dhap c Dihydroxyacetone phosphate  (cytosol)
   Genes: NP_218210

415. dhap c⇌g3p c, EC 5.3.1.1
   dhap c Dihydroxyacetone phosphate <-> g3p c Glyceraldehyde 3-phosphate  (cytosol)
   Genes: NP_218188

416. r5p c+xu5p D c⇌g3p c+s7p c, EC 2.2.1.1
   r5p c Alpha-D-Ribose 5-phosphate + xu5p D c D-Xylulose 5-phosphate <-> g3p c Glyceraldehyde 3-phosphate + s7p c Sedoheptulose 7-phosphate  (cytosol)
   Genes: NP_215129

417. fdp c⇌dhap c+g3p c, EC 4.1.2.13
   fdp c D-Fructose 1,6-bisphosphate <-> g3p c Glyceraldehyde 3-phosphate + dhap c Dihydroxyacetone phosphate  (cytosol)
   Genes: NP_216791

418. 2dh3dgal6p c⇌g3p c+pyr c, EC 4.1.2.55, 4.1.2.21
   2dh3dgal6p c 2-Dehydro-3-deoxy-D-galactonate 6-phosphate <-> g3p c Glyceraldehyde 3-phosphate + pyr c Pyruvate  (cytosol)

419. e4p c+xu5p D c⇌f6p c+g3p c, EC 2.2.1.1
   xu5p D c D-Xylulose 5-phosphate + e4p c D-Erythrose 4-phosphate <-> g3p c Glyceraldehyde 3-phosphate + f6p c D-Fructose 6-phosphate  (cytosol)
   Genes: NP_215129

420. f6p c+gln L c→gam6p c+glu L c, EC 2.6.1.16
   f6p c D-Fructose 6-phosphate + gln L c L-Glutamine -> gam6p c D-Glucosamine 6-phosphate + glu L c L-Glutamate  (cytosol)
   Genes: NP_215213

421. gam1p c⇌gam6p c, EC 5.4.2.10
   gam1p c D-Glucosamine 1-phosphate <-> gam6p c D-Glucosamine 6-phosphate  (cytosol)
   Genes: NP_215404 or NP_217356

422. atp c+f6p c→adp c+fdp c+h c, EC 2.7.1.11
   atp c ATP C10H12N5O13P3 + f6p c D-Fructose 6-phosphate -> adp c ADP C10H12N5O10P2 + h c H+ + fdp c D-Fructose 1,6-bisphosphate  (cytosol)
   Genes: NP_215315 or NP_216781

423. fdp c+h2o c→f6p c+pi c, EC 3.1.3.11
   fdp c D-Fructose 1,6-bisphosphate + h2o c H2O H2O -> pi c Phosphate + f6p c D-Fructose 6-phosphate  (cytosol)
   Genes: NP_214597

424. g6p c⇌f6p c, EC 5.3.1.9
   g6p c D-Glucose 6-phosphate <-> f6p c D-Fructose 6-phosphate  (cytosol)
   Genes: NP_216619

425. g6p B c⇌f6p c, EC 5.3.1.9
   g6p B c Beta D glucose 6 phosphate C6H11O9P <-> f6p c D-Fructose 6-phosphate  (cytosol)
   Genes: NP_216619

426. allul6p c⇌f6p c
   allul6p c Allulose 6-phosphate <-> f6p c D-Fructose 6-phosphate  (cytosol)
   Genes: NP_215271

427. man6p c⇌f6p c, EC 5.3.1.8
   man6p c D-Mannose 6-phosphate <-> f6p c D-Fructose 6-phosphate  (cytosol)
   Genes: NP_215822

428. nad c+sbt6p c⇌f6p c+h c+nadh c, EC 1.1.1.140
   nad c Nicotinamide adenine dinucleotide + sbt6p c D-Sorbitol 6-phosphate <-> h c H+ + nadh c Nicotinamide adenine dinucleotide - reduced + f6p c D-Fructose 6-phosphate  (cytosol)
   Genes: NP_216962 or NP_216660 or NP_215679 or YP_177665 or NP_216535 or NP_218440 or NP_218265 or YP_177938 or NP_217226 or NP_215662 or NP_215599 or NP_216789 or NP_215955 or NP_218041

429. cdec3eACP c+h c+malACP c→3ocddec5eACP c+ACP c+co2 c, EC 2.3.1.41
   h c H+ + malACP c Malonyl-[acyl-carrier protein] + cdec3eACP c Cis-dec-3-enoyl-[acyl-carrier protein] (n-C10:1) -> co2 c CO2 CO2 + ACP c Acyl carrier protein + 3ocddec5eACP c 3-oxo-cis-dodec-5-enoyl-[acyl-carrier protein]  (cytosol)
   Genes: NP_216382 or NP_216329

430. 2.0h c+r5p c+ura c→h2o c+psd5p c
   r5p c Alpha-D-Ribose 5-phosphate + 2 h c H+ + ura c Uracil -> psd5p c Pseudouridine 5 phosphate C9H11N2O9P + h2o c H2O H2O  (cytosol)
   Genes: NP_214859

431. 2dhguln c+h c+nadph c→idon L c+nadp c
   h c H+ + nadph c Nicotinamide adenine dinucleotide phosphate - reduced + 2dhguln c 2-Dehydro-L-gulonate -> nadp c Nicotinamide adenine dinucleotide phosphate + idon L c L-Idonate  (cytosol)
   Genes: NP_216922

432. dad 2 c+h c+h2o c→din c+nh4 c, EC 3.5.4.4
   h c H+ + dad 2 c Deoxyadenosine + h2o c H2O H2O -> din c Deoxyinosine + nh4 c Ammonium  (cytosol)
   Genes: NP_215680

433. h c+nadph c+tpalm2eACP c→nadp c+palmACP c, EC 1.3.1.10
   h c H+ + nadph c Nicotinamide adenine dinucleotide phosphate - reduced + tpalm2eACP c Trans-Hexadec-2-enoyl-[acyl-carrier protein] -> nadp c Nicotinamide adenine dinucleotide phosphate + palmACP c Palmitoyl-ACP (n-C16:0ACP)  (cytosol)
   Genes: NP_218440 or YP_177674

434. h c+malACP c+palmACP c→3ooctdACP c+ACP c+co2 c, EC 2.3.1.41
   h c H+ + malACP c Malonyl-[acyl-carrier protein] + palmACP c Palmitoyl-ACP (n-C16:0ACP) -> 3ooctdACP c 3-Oxooctadecanoyl-[acyl-carrier protein] + co2 c CO2 CO2 + ACP c Acyl carrier protein  (cytosol)
   Genes: NP_216382 or NP_216329 or NP_215921

435. h c+nadh c+thex2eACP c→hexACP c+nad c
   h c H+ + nadh c Nicotinamide adenine dinucleotide - reduced + thex2eACP c Trans-Hex-2-enoyl-[acyl-carrier protein] -> nad c Nicotinamide adenine dinucleotide + hexACP c Hexanoyl-ACP (n-C6:0ACP)  (cytosol)
   Genes: NP_218440 or YP_177674

436. nad c+bz12diol c→co2 c+nadh c+catechol c, EC 1.3.1.25
   nad c Nicotinamide adenine dinucleotide + bz12diol c Cis-1,2-Dihydroxycyclohexa-3,5-diene-1-carboxylate -> nadh c Nicotinamide adenine dinucleotide - reduced + co2 c CO2 CO2 + catechol c Catechol  (cytosol)
   Genes: NP_216962 or NP_216660 or NP_215840 or NP_215679 or YP_177665 or NP_216535 or NP_216808 or NP_218440 or NP_217818 or NP_218265 or YP_177938 or NP_217226 or NP_215662 or NP_215955

437. 23ddhb c+nad c⇌23dhb c+h c+nadh c, EC 1.3.1.28
   nad c Nicotinamide adenine dinucleotide + 23ddhb c 2,3-Dihydro-2,3-dihydroxybenzoate <-> h c H+ + nadh c Nicotinamide adenine dinucleotide - reduced + 23dhb c 2,3-Dihydroxybenzoate  (cytosol)
   Genes: NP_216962 or NP_216660 or NP_215840 or NP_215679 or NP_216535 or NP_216808 or NP_218440 or NP_216926 or NP_218265 or YP_177938 or NP_217226 or NP_215662 or NP_215938 or NP_215955 or NP_218041

438. 25dkglcn c+h c+nadph c→5dglcn c+nadp c, EC 1.1.1.215
   25dkglcn c 2,5-diketo-D-gluconate + h c H+ + nadph c Nicotinamide adenine dinucleotide phosphate - reduced -> 5dglcn c 5-Dehydro-D-gluconate + nadp c Nicotinamide adenine dinucleotide phosphate  (cytosol)
   Genes: NP_216922

439. epmeACP c+h c+nadph c→nadp c+pmeACP c, EC 1.3.1.10
   h c H+ + nadph c Nicotinamide adenine dinucleotide phosphate - reduced + epmeACP c Enoylpimeloyl-[acyl-carrier protein] methyl ester -> pmeACP c Pimeloyl-[acyl-carrier protein] methyl ester + nadp c Nicotinamide adenine dinucleotide phosphate  (cytosol)
   Genes: NP_218440 or YP_177674

440. h c+msa c+nadph c→3hpp c+nadp c, EC 1.1.1.298
   h c H+ + nadph c Nicotinamide adenine dinucleotide phosphate - reduced + msa c Malonate semialdehyde -> 3hpp c 3-Hydroxypropanoate + nadp c Nicotinamide adenine dinucleotide phosphate  (cytosol)
   Genes: NP_216241 or NP_216103 or NP_216453 or YP_177665 or YP_177884 or NP_215955 or NP_217911

441. h c+nadph c+2dhglcn c→glcn c+nadp c, EC 1.1.1.215
   h c H+ + nadph c Nicotinamide adenine dinucleotide phosphate - reduced + 2dhglcn c 2-Dehydro-D-gluconate -> glcn c D-Gluconate + nadp c Nicotinamide adenine dinucleotide phosphate  (cytosol)
   Genes: NP_216922

442. h c+mthgxl c+nadph c→lald L c+nadp c, EC 1.1.1.283, 1.2.1.49
   mthgxl c Methylglyoxal + h c H+ + nadph c Nicotinamide adenine dinucleotide phosphate - reduced -> nadp c Nicotinamide adenine dinucleotide phosphate + lald L c L-Lactaldehyde  (cytosol)

443. h2o c+lald L c+nad c→2.0h c+lac L c+nadh c, EC 1.2.1.22
   nad c Nicotinamide adenine dinucleotide + lald L c L-Lactaldehyde + h2o c H2O H2O -> 2 h c H+ + nadh c Nicotinamide adenine dinucleotide - reduced + lac L c L-Lactate  (cytosol)
   Genes: NP_217224 or NP_217947 or YP_177979 or NP_214709 or NP_217554 or NP_218275 or NP_217896 or NP_216897 or NP_216437

444. h c+mqn8 c+nadh c→mql8 c+nad c
   h c H+ + nadh c Nicotinamide adenine dinucleotide - reduced + mqn8 c Menaquinone 8 -> mql8 c Menaquinol 8 + nad c Nicotinamide adenine dinucleotide  (cytosol)
   Genes: NP_215950 or NP_217190

445. dmso c+mql8 c→dms c+h2o c+mqn8 c
   mql8 c Menaquinol 8 + dmso c Dimethyl sulfoxide -> mqn8 c Menaquinone 8 + dms c Dimethyl sulfide + h2o c H2O H2O  (cytosol)

446. lac L c+mqn8 c→mql8 c+pyr c, EC 1.1.2.3
   mqn8 c Menaquinone 8 + lac L c L-Lactate -> mql8 c Menaquinol 8 + pyr c Pyruvate  (cytosol)
   Genes: NP_215698 or NP_218231

447. h2o c+pyr c+q8 c→ac c+co2 c+q8h2 c
   pyr c Pyruvate + q8 c Ubiquinone-8 + h2o c H2O H2O -> ac c Acetate + co2 c CO2 CO2 + q8h2 c Ubiquinol-8  (cytosol)
   Genes: NP_215011 or NP_217017 or YP_177814 or YP_177994

448. aspsa c+pyr c→23dhdp c+h c+2.0h2o c
   aspsa c L-Aspartate 4-semialdehyde + pyr c Pyruvate -> 23dhdp c 2,3-Dihydrodipicolinate + h c H+ + 2 h2o c H2O H2O  (cytosol)
   Genes: NP_214719

449. adp c+h c+pep c→atp c+pyr c, EC 2.7.1.40
   adp c ADP C10H12N5O10P2 + h c H+ + pep c Phosphoenolpyruvate -> pyr c Pyruvate + atp c ATP C10H12N5O13P3  (cytosol)
   Genes: NP_216382 or NP_216329 or NP_216237 or NP_215921

450. acnam c⇌acmana c+pyr c, EC 4.1.3.3
   acnam c N-Acetylneuraminate <-> acmana c N-Acetyl-D-mannosamine + pyr c Pyruvate  (cytosol)
   Genes: NP_214719

451. acmana c+atp c→acmanap c+adp c+h c, EC 2.7.1.60
   acmana c N-Acetyl-D-mannosamine + atp c ATP C10H12N5O13P3 -> adp c ADP C10H12N5O10P2 + h c H+ + acmanap c N-Acetyl-D-mannosamine 6-phosphate  (cytosol)
   Genes: NP_217415

452. h c+nadph c+tdec2eACP c→dcaACP c+nadp c, EC 2.3.1.86
   tdec2eACP c Trans-Dec-2-enoyl-[acyl-carrier protein] + h c H+ + nadph c Nicotinamide adenine dinucleotide phosphate - reduced -> nadp c Nicotinamide adenine dinucleotide phosphate + dcaACP c Decanoyl-ACP (n-C10:0ACP)  (cytosol)
   Genes: NP_218440 or YP_177674

453. h c+lald D c+nadh c⇌12ppd R c+nad c, EC 1.1.1.77
   h c H+ + nadh c Nicotinamide adenine dinucleotide - reduced + lald D c D-Lactaldehyde <-> nad c Nicotinamide adenine dinucleotide + 12ppd R c (R)-Propane-1,2-diol  (cytosol)

454. mal D c+nad c→co2 c+nadh c+pyr c, EC 1.1.1.83
   nad c Nicotinamide adenine dinucleotide + mal D c D-Malate -> nadh c Nicotinamide adenine dinucleotide - reduced + co2 c CO2 CO2 + pyr c Pyruvate  (cytosol)
   Genes: NP_217139

455. h c+nadh c+tmrs2eACP c→myrsACP c+nad c
   h c H+ + nadh c Nicotinamide adenine dinucleotide - reduced + tmrs2eACP c Trans-Tetradec-2-enoyl-[acyl-carrier protein] -> nad c Nicotinamide adenine dinucleotide + myrsACP c Myristoyl-ACP (n-C14:0ACP)  (cytosol)
   Genes: NP_218440 or YP_177674

456. air c+h2o c+nad c→4ampm c+2.0for c+3.0h c+nadh c
   nad c Nicotinamide adenine dinucleotide + air c 5-amino-1-(5-phospho-D-ribosyl)imidazole + h2o c H2O H2O -> 2 for c Formate + 3 h c H+ + nadh c Nicotinamide adenine dinucleotide - reduced + 4ampm c 4-Amino-2-methyl-5-phosphomethylpyrimidine  (cytosol)
   Genes: NP_214519

457. 4ampm c+atp c→2mahmp c+adp c, EC 2.7.4.7
   4ampm c 4-Amino-2-methyl-5-phosphomethylpyrimidine + atp c ATP C10H12N5O13P3 -> adp c ADP C10H12N5O10P2 + 2mahmp c 2-Methyl-4-amino-5-hydroxymethylpyrimidine diphosphate  (cytosol)
   Genes: NP_216390

458. glx c+h c+nadph c→glyclt c+nadp c, EC 1.1.1.79
   h c H+ + nadph c Nicotinamide adenine dinucleotide phosphate - reduced + glx c Glyoxylate -> nadp c Nicotinamide adenine dinucleotide phosphate + glyclt c Glycolate C2H3O3  (cytosol)
   Genes: NP_216922

459. glyclt c+mqn8 c→glx c+mql8 c
   mqn8 c Menaquinone 8 + glyclt c Glycolate C2H3O3 -> mql8 c Menaquinol 8 + glx c Glyoxylate  (cytosol)

460. h c+nadh c+q8 c→nad c+q8h2 c
   h c H+ + nadh c Nicotinamide adenine dinucleotide - reduced + q8 c Ubiquinone-8 -> nad c Nicotinamide adenine dinucleotide + q8h2 c Ubiquinol-8  (cytosol)
   Genes: NP_215950 or NP_217190

461. mal L c+nad c→co2 c+nadh c+pyr c, EC 1.1.1.38, 1.1.1.39
   nad c Nicotinamide adenine dinucleotide + mal L c L-Malate -> nadh c Nicotinamide adenine dinucleotide - reduced + co2 c CO2 CO2 + pyr c Pyruvate  (cytosol)
   Genes: NP_215816

462. h2o c+nad c+pacald c→2.0h c+nadh c+pac c, EC 1.2.1.5, 1.2.1.39
   nad c Nicotinamide adenine dinucleotide + pacald c Phenylacetaldehyde + h2o c H2O H2O -> 2 h c H+ + nadh c Nicotinamide adenine dinucleotide - reduced + pac c Phenylacetic acid  (cytosol)
   Genes: NP_217224 or NP_217947 or YP_177979 or NP_214709 or NP_217554 or NP_218275 or NP_217896 or NP_216897 or NP_216437

463. h c+nadph c+toct2eACP c→nadp c+ocACP c, EC 2.3.1.86
   h c H+ + nadph c Nicotinamide adenine dinucleotide phosphate - reduced + toct2eACP c Trans-Oct-2-enoyl-[acyl-carrier protein] -> ocACP c Octanoyl-ACP (n-C8:0ACP) + nadp c Nicotinamide adenine dinucleotide phosphate  (cytosol)
   Genes: NP_218440 or YP_177674

464. h2o c+histd c+2.0nad c→3.0h c+his L c+2.0nadh c, EC 1.1.1.23
   histd c L-Histidinol + 2 nad c Nicotinamide adenine dinucleotide + h2o c H2O H2O -> 3 h c H+ + 2 nadh c Nicotinamide adenine dinucleotide - reduced + his L c L-Histidine  (cytosol)
   Genes: YP_177835

465. atp c+his L c+trnahis c→amp c+histrna c+ppi c, EC 6.1.1.21
   his L c L-Histidine + trnahis c TRNA(His) + atp c ATP C10H12N5O13P3 -> amp c AMP C10H12N5O7P + ppi c Diphosphate + histrna c L-Histidyl-tRNA(His)  (cytosol)
   Genes: NP_218360

466. h2o c+nad c+sucgsa c→2.0h c+nadh c+sucglu c, EC 1.2.1.71
   nad c Nicotinamide adenine dinucleotide + sucgsa c N2-Succinyl-L-glutamate 5-semialdehyde + h2o c H2O H2O -> 2 h c H+ + nadh c Nicotinamide adenine dinucleotide - reduced + sucglu c N2-Succinyl-L-glutamate  (cytosol)
   Genes: NP_217224 or NP_217947 or YP_177979 or NP_217554 or NP_218275 or NP_217896 or NP_216897 or NP_216437

467. akg c+coa c+nad c→co2 c+nadh c+succoa c, EC 2.3.1.61, 1.2.4.2, 1.2.1.52, 1.8.1.4
   akg c 2-Oxoglutarate + nad c Nicotinamide adenine dinucleotide + coa c Coenzyme A -> nadh c Nicotinamide adenine dinucleotide - reduced + co2 c CO2 CO2 + succoa c Succinyl-CoA  (cytosol)

468. succoa c+3oxoadp c→oxadpcoa c+succ c, EC 2.8.3.6
   3oxoadp c 3-Oxoadipate + succoa c Succinyl-CoA -> succ c Succinate + oxadpcoa c 3-Oxoadipyl-CoA  (cytosol)
   Genes: NP_217724 and NP_215883

469. q8 c+succ c→fum c+q8h2 c
   succ c Succinate + q8 c Ubiquinone-8 -> fum c Fumarate + q8h2 c Ubiquinol-8  (cytosol)

470. fum c+h2o c⇌mal L c, EC 4.2.1.2
   fum c Fumarate + h2o c H2O H2O <-> mal L c L-Malate  (cytosol)
   Genes: NP_218435

471. mal L c+q8 c→oaa c+q8h2 c
   mal L c L-Malate + q8 c Ubiquinone-8 -> oaa c Oxaloacetate + q8h2 c Ubiquinol-8  (cytosol)
   Genes: NP_216500

472. mal L c+mqn8 c→mql8 c+oaa c
   mqn8 c Menaquinone 8 + mal L c L-Malate -> mql8 c Menaquinol 8 + oaa c Oxaloacetate  (cytosol)
   Genes: NP_216500

473. dhor S c+fum c→orot c+succ c, EC 1.3.98.1
   fum c Fumarate + dhor S c (S)-Dihydroorotate -> succ c Succinate + orot c Orotate C5H3N2O4  (cytosol)

474. h2o c+nad c+5cmhmsa c→2.0h c+nadh c+5cmhm c, EC 1.2.1.60, 1.1.1.312
   5cmhmsa c 2-Hydroxy-5-carboxymethylmuconate-Semialdehyde + nad c Nicotinamide adenine dinucleotide + h2o c H2O H2O -> 2 h c H+ + nadh c Nicotinamide adenine dinucleotide - reduced + 5cmhm c 5-Carboxymethyl-2-hydroxymuconate  (cytosol)
   Genes: NP_217224 or NP_217947 or YP_177979 or NP_214709 or NP_217554 or NP_218275 or NP_217896 or YP_177667 or NP_216897 or NP_216437

475. glyc3p c+mqn8 c→dhap c+mql8 c
   glyc3p c Glycerol 3-phosphate + mqn8 c Menaquinone 8 -> mql8 c Menaquinol 8 + dhap c Dihydroxyacetone phosphate  (cytosol)

476. lac L c+q8 c→pyr c+q8h2 c, EC 1.1.2.3
   lac L c L-Lactate + q8 c Ubiquinone-8 -> q8h2 c Ubiquinol-8 + pyr c Pyruvate  (cytosol)
   Genes: NP_215698 or NP_218231

477. atp c+s7p c→adp c+h c+s17bp c, EC 2.7.1.11
   s7p c Sedoheptulose 7-phosphate + atp c ATP C10H12N5O13P3 -> adp c ADP C10H12N5O10P2 + h c H+ + s17bp c Sedoheptulose 1,7-bisphosphate  (cytosol)
   Genes: NP_215315

478. s7p c→gmhep7p c, EC 5.3.1.28
   s7p c Sedoheptulose 7-phosphate -> gmhep7p c D-Glycero-D-manno-heptose 7-phosphate  (cytosol)
   Genes: NP_216391

479. h2o c+nmn c→nh4 c+nicrnt c, EC 3.5.1.42
   nmn c NMN C11H14N2O8P + h2o c H2O H2O -> nicrnt c Nicotinate D-ribonucleotide + nh4 c Ammonium  (cytosol)

480. h2o c+nmn c→h c+ncam c+r5p c, EC 3.2.2.14
   nmn c NMN C11H14N2O8P + h2o c H2O H2O -> ncam c Nicotinamide + r5p c Alpha-D-Ribose 5-phosphate + h c H+  (cytosol)

481. h2o c+ncam c→nac c+nh4 c, EC 3.5.1.19
   ncam c Nicotinamide + h2o c H2O H2O -> nac c Nicotinate + nh4 c Ammonium  (cytosol)
   Genes: NP_215326

482. atp c+r5p c→amp c+h c+prpp c, EC 2.7.6.1
   r5p c Alpha-D-Ribose 5-phosphate + atp c ATP C10H12N5O13P3 -> amp c AMP C10H12N5O7P + h c H+ + prpp c 5-Phospho-alpha-D-ribose 1-diphosphate  (cytosol)
   Genes: NP_214584

483. gua c+prpp c→gmp c+ppi c, EC 2.4.2.7, 2.4.2.8, 2.4.2.22
   gua c Guanine + prpp c 5-Phospho-alpha-D-ribose 1-diphosphate -> gmp c GMP C10H12N5O8P + ppi c Diphosphate  (cytosol)
   Genes: NP_218286

484. atp c+gmp c⇌adp c+gdp c, EC 2.7.4.8
   gmp c GMP C10H12N5O8P + atp c ATP C10H12N5O13P3 <-> adp c ADP C10H12N5O10P2 + gdp c GDP C10H12N5O11P2  (cytosol)
   Genes: YP_009030038

485. atp c+prpp c→ppi c+prbatp c, EC 2.4.2.17
   prpp c 5-Phospho-alpha-D-ribose 1-diphosphate + atp c ATP C10H12N5O13P3 -> ppi c Diphosphate + prbatp c 1-(5-Phosphoribosyl)-ATP  (cytosol)
   Genes: NP_217262

486. gln L c+h2o c+prpp c→glu L c+ppi c+pram c, EC 2.4.2.14
   prpp c 5-Phospho-alpha-D-ribose 1-diphosphate + h2o c H2O H2O + gln L c L-Glutamine -> glu L c L-Glutamate + ppi c Diphosphate + pram c 5-Phospho-beta-D-ribosylamine  (cytosol)
   Genes: NP_218155

487. r5p c⇌ru5p D c, EC 5.3.1.6
   r5p c Alpha-D-Ribose 5-phosphate <-> ru5p D c D-Ribulose 5-phosphate  (cytosol)
   Genes: NP_215557

488. ru5p D c⇌xu5p D c, EC 5.1.3.1
   ru5p D c D-Ribulose 5-phosphate <-> xu5p D c D-Xylulose 5-phosphate  (cytosol)
   Genes: NP_215271

489. ru5p L c⇌xu5p D c, EC 5.1.3.4
   ru5p L c L-Ribulose 5-phosphate <-> xu5p D c D-Xylulose 5-phosphate  (cytosol)
   Genes: YP_177971

490. r1p c⇌r5p c, EC 5.4.2.7, 5.4.2.2
   r1p c Alpha-D-Ribose 1-phosphate <-> r5p c Alpha-D-Ribose 5-phosphate  (cytosol)
   Genes: NP_217654

491. 15dap c+akg c→glu L c+h c+h2o c+pprdn c
   akg c 2-Oxoglutarate + 15dap c 1,5-Diaminopentane -> h c H+ + glu L c L-Glutamate + pprdn c Piperideine + h2o c H2O H2O  (cytosol)

492. fadh2 c+2.0fe2 c+2.0iscssh c+iscu 2fe2s c→fad c+6.0h c+2.0iscs c+iscu 2fe2s2 c
   2 iscssh c IscS with bound sulfur + fadh2 c Flavin adenine dinucleotide reduced + 2 fe2 c Fe2+ mitochondria + iscu 2fe2s c IscU with bound [2Fe-2S] cluster -> 2 iscs c IscS sulfur acceptor protein + 6 h c H+ + fad c Flavin adenine dinucleotide oxidized + iscu 2fe2s2 c IscU with two bound [2Fe-2S] clusters  (cytosol)

493. LalaDgluMdapDala c+atp c+uamr c→adp c+h c+pi c+um4p c
   uamr c UDP-N-acetylmuramate + LalaDgluMdapDala c L-alanine-D-glutamate-meso-2,6-diaminoheptanedioate-D-alanine + atp c ATP C10H12N5O13P3 -> pi c Phosphate + adp c ADP C10H12N5O10P2 + h c H+ + um4p c UDP-N-acetylmuramoyl-L-alanyl-D-gamma-glutamyl-meso-2,6-diaminopimelate-D-alanine  (cytosol)
   Genes: NP_217155

494. ala L c+atp c+uamr c→adp c+h c+pi c+uama c, EC 6.3.2.8
   uamr c UDP-N-acetylmuramate + ala L c L-Alanine + atp c ATP C10H12N5O13P3 -> pi c Phosphate + adp c ADP C10H12N5O10P2 + h c H+ + uama c UDP-N-acetylmuramoyl-L-alanine  (cytosol)
   Genes: NP_217155

495. atp c+glu D c+uama c→adp c+h c+pi c+uamag c, EC 6.3.2.9
   uama c UDP-N-acetylmuramoyl-L-alanine + glu D c D-Glutamate + atp c ATP C10H12N5O13P3 -> pi c Phosphate + adp c ADP C10H12N5O10P2 + h c H+ + uamag c UDP-N-acetylmuramoyl-L-alanyl-D-glutamate  (cytosol)
   Genes: YP_177680

496. 26dap M c+atp c+uamag c→adp c+h c+pi c+ugmd c, EC 6.3.2.13
   26dap M c Meso-2,6-Diaminoheptanedioate + atp c ATP C10H12N5O13P3 + uamag c UDP-N-acetylmuramoyl-L-alanyl-D-glutamate -> pi c Phosphate + adp c ADP C10H12N5O10P2 + h c H+ + ugmd c UDP-N-acetylmuramoyl-L-alanyl-D-gamma-glutamyl-meso-2,6-diaminopimelate  (cytosol)
   Genes: NP_217836

497. fe2 c+scl c→3.0h c+sheme c, EC 4.99.1.4
   scl c Sirohydrochlorin + fe2 c Fe2+ mitochondria -> sheme c Siroheme C42H36FeN4O16 + 3 h c H+  (cytosol)
   Genes: NP_215580

498. fe2 c+ppp9 c→2.0h c+pheme c, EC 4.99.1.1
   ppp9 c Protoporphyrin + fe2 c Fe2+ mitochondria -> pheme c Protoheme C34H30FeN4O4 + 2 h c H+  (cytosol)

499. frdp c+h2o c+pheme c→hemeO c+ppi c
   pheme c Protoheme C34H30FeN4O4 + frdp c Farnesyl diphosphate + h2o c H2O H2O -> hemeO c Heme O C49H56FeN4O5 + ppi c Diphosphate  (cytosol)
   Genes: NP_215610

500. 2.0arbtn fe3 c+rbflvrd c→2.0arbtn c+2.0fe2 c+2.0h c+ribflv c
   rbflvrd c Reduced riboflavin + 2 arbtn fe3 c Aerobactin -> 2 h c H+ + ribflv c Riboflavin C17H20N4O6 + 2 arbtn c Aerobactin minus Fe3 + 2 fe2 c Fe2+ mitochondria  (cytosol)

501. atp c+ribflv c→adp c+fmn c+h c, EC 2.7.1.26
   ribflv c Riboflavin C17H20N4O6 + atp c ATP C10H12N5O13P3 -> adp c ADP C10H12N5O10P2 + h c H+ + fmn c FMN C17H19N4O9P  (cytosol)
   Genes: NP_215702

502. 2.0fe3hox c+rbflvrd c→2.0fe2 c+2.0fe3hox un c+2.0h c+ribflv c
   rbflvrd c Reduced riboflavin + 2 fe3hox c Fe(III)hydroxamate -> 2 h c H+ + ribflv c Riboflavin C17H20N4O6 + 2 fe2 c Fe2+ mitochondria + 2 fe3hox un c Fe(III)hydoxamate, unloaded  (cytosol)

503. 2.0cpgn c+rbflvrd c→2.0cpgn un c+2.0fe2 c+2.0h c+ribflv c
   rbflvrd c Reduced riboflavin + 2 cpgn c Coprogen -> 2 h c H+ + ribflv c Riboflavin C17H20N4O6 + 2 fe2 c Fe2+ mitochondria + 2 cpgn un c Coprogen unloaded (no Fe(III))  (cytosol)

504. 2.0feenter c+rbflvrd c→2.0enter c+2.0fe2 c+2.0h c+ribflv c
   2 feenter c Fe-enterobactin + rbflvrd c Reduced riboflavin -> 2 h c H+ + 2 enter c Enterochelin + ribflv c Riboflavin C17H20N4O6 + 2 fe2 c Fe2+ mitochondria  (cytosol)

505. metsox S L c+trdrd c→h2o c+met L c+trdox c, EC 1.8.4.13, 1.8.4.14
   trdrd c Reduced thioredoxin + metsox S L c L-Methionine Sulfoxide -> met L c L-Methionine + trdox c Oxidized thioredoxin + h2o c H2O H2O  (cytosol)

506. adp c+trdrd c→dadp c+h2o c+trdox c, EC 1.17.4.1
   adp c ADP C10H12N5O10P2 + trdrd c Reduced thioredoxin -> trdox c Oxidized thioredoxin + dadp c DADP C10H12N5O9P2 + h2o c H2O H2O  (cytosol)

507. atp c+dadp c⇌adp c+datp c, EC 2.7.4.6
   dadp c DADP C10H12N5O9P2 + atp c ATP C10H12N5O13P3 <-> adp c ADP C10H12N5O10P2 + datp c DATP C10H12N5O12P3  (cytosol)
   Genes: NP_215477

508. paps c+trdrd c→2.0h c+pap c+so3 c+trdox c, EC 1.8.4.8
   paps c 3'-Phosphoadenylyl sulfate + trdrd c Reduced thioredoxin -> 2 h c H+ + pap c Adenosine 3',5'-bisphosphate + trdox c Oxidized thioredoxin + so3 c Sulfite  (cytosol)

509. h2o c+pap c→amp c+pi c, EC 3.1.3.97, 3.1.3.7
   pap c Adenosine 3',5'-bisphosphate + h2o c H2O H2O -> amp c AMP C10H12N5O7P + pi c Phosphate  (cytosol)

510. dsbdox c+trdrd c→dsbdrd c+trdox c
   dsbdox c Fused thiol:disulfide interchange protein (oxidized) + trdrd c Reduced thioredoxin -> trdox c Oxidized thioredoxin + dsbdrd c Fused thiol:disulfide interchange protein (reduced)  (cytosol)

511. metsox R L c+trdrd c→h2o c+met L c+trdox c, EC 1.8.4.14
   metsox R L c L-methionine-R-sulfoxide + trdrd c Reduced thioredoxin -> met L c L-Methionine + trdox c Oxidized thioredoxin + h2o c H2O H2O  (cytosol)
   Genes: NP_217462 and NP_217648 and NP_216742

512. trdrd c+udp c→dudp c+h2o c+trdox c, EC 1.17.4.1
   udp c UDP C9H11N2O12P2 + trdrd c Reduced thioredoxin -> dudp c DUDP C9H11N2O11P2 + trdox c Oxidized thioredoxin + h2o c H2O H2O  (cytosol)

513. cdp c+trdrd c→dcdp c+h2o c+trdox c, EC 1.17.4.1
   cdp c CDP C9H12N3O11P2 + trdrd c Reduced thioredoxin -> dcdp c DCDP C9H12N3O10P2 + trdox c Oxidized thioredoxin + h2o c H2O H2O  (cytosol)

514. atp c+dcmp c⇌adp c+dcdp c, EC 2.7.4.25, 2.7.4.14, 2.7.4.13
   dcmp c DCMP C9H12N3O7P + atp c ATP C10H12N5O13P3 <-> adp c ADP C10H12N5O10P2 + dcdp c DCDP C9H12N3O10P2  (cytosol)
   Genes: NP_216537

515. atp c+dcdp c⇌adp c+dctp c, EC 2.7.4.6
   dcdp c DCDP C9H12N3O10P2 + atp c ATP C10H12N5O13P3 <-> adp c ADP C10H12N5O10P2 + dctp c DCTP C9H12N3O13P3  (cytosol)
   Genes: NP_215477

516. dctp c+h2o c→dcmp c+h c+ppi c, EC 3.6.1.9, 3.6.1.12, 3.6.1.65
   dctp c DCTP C9H12N3O13P3 + h2o c H2O H2O -> dcmp c DCMP C9H12N3O7P + h c H+ + ppi c Diphosphate  (cytosol)
   Genes: NP_217084

517. h2o c+pydx5p c→pi c+pydx c, EC 3.1.3.74
   pydx5p c Pyridoxal 5'-phosphate + h2o c H2O H2O -> pi c Phosphate + pydx c Pyridoxal  (cytosol)
   Genes: YP_177617

518. ala L c+pydx5p c→pyam5p c+pyr c
   pydx5p c Pyridoxal 5'-phosphate + ala L c L-Alanine -> pyam5p c Pyridoxamine 5'-phosphate + pyr c Pyruvate  (cytosol)
   Genes: NP_218285 or NP_216057

519. h2o c+pyam5p c→pi c+pydam c, EC 3.1.3.74
   pyam5p c Pyridoxamine 5'-phosphate + h2o c H2O H2O -> pi c Phosphate + pydam c Pyridoxamine  (cytosol)

520. chor c⇌ichor c, EC 5.4.4.2
   chor c Chorismate <-> ichor c Isochorismate  (cytosol)

521. chor c→ichor c, EC 5.4.4.2
   chor c Chorismate -> ichor c Isochorismate  (cytosol)
   Genes: NP_216689

522. chor c+gln L c→anth c+glu L c+h c+pyr c, EC 4.1.3.27
   chor c Chorismate + gln L c L-Glutamine -> anth c Anthranilate + h c H+ + glu L c L-Glutamate + pyr c Pyruvate  (cytosol)

523. atp c+coa c+crn D c→adp c+crnDcoa c+pi c
   crn D c D-Carnitine + atp c ATP C10H12N5O13P3 + coa c Coenzyme A -> pi c Phosphate + adp c ADP C10H12N5O10P2 + crnDcoa c D-carnitinyl-CoA  (cytosol)
   Genes: NP_215958 or NP_216776 or NP_216373 or NP_217791 or NP_218352 or NP_214546 or NP_216312 or NP_215025 or NP_216580 or NP_215259 or NP_215277 or NP_216662 or NP_218150

524. atp c+coa c+ttdca c→amp c+ppi c+tdcoa c
   ttdca c Tetradecanoate (n-C14:0) + atp c ATP C10H12N5O13P3 + coa c Coenzyme A -> amp c AMP C10H12N5O7P + ppi c Diphosphate + tdcoa c Tetradecanoyl-CoA (n-C14:0CoA)  (cytosol)
   Genes: NP_216883

525. h2o c+tdcoa c→coa c+h c+ttdca c, EC 3.1.2.2
   tdcoa c Tetradecanoyl-CoA (n-C14:0CoA) + h2o c H2O H2O -> h c H+ + ttdca c Tetradecanoate (n-C14:0) + coa c Coenzyme A  (cytosol)
   Genes: NP_217276 or YP_177694

526. atp c+coa c+sucbz c→amp c+ppi c+sbzcoa c, EC 6.2.1.26
   sucbz c O-Succinylbenzoate + atp c ATP C10H12N5O13P3 + coa c Coenzyme A -> amp c AMP C10H12N5O7P + sbzcoa c O-Succinylbenzoyl-CoA + ppi c Diphosphate  (cytosol)
   Genes: NP_215958 or NP_216312 or NP_216373 or NP_215277 or NP_217791 or NP_216662 or NP_218150

527. sbzcoa c→coa c+dhna c, EC 4.1.3.36
   sbzcoa c O-Succinylbenzoyl-CoA -> dhna c 1,4-Dihydroxy-2-naphthoate + coa c Coenzyme A  (cytosol)
   Genes: NP_215384 or NP_214701 or NP_214607 or YP_177941 or NP_216115 or NP_215390 or YP_177758 or NP_217983 or NP_218010 or YP_177800 or NP_215197

528. fmnh2 c+2.0co2dam c→fmn c+2.0h c+2.0co1dam c, EC 1.16.8.1
   2 co2dam c Cob(II)yrinate a,c diamide + fmnh2 c Reduced FMN -> 2 co1dam c Cob(I)yrinate a,c diamide + 2 h c H+ + fmn c FMN C17H19N4O9P  (cytosol)

529. 2.0fe3hox c+fmnh2 c→2.0fe2 c+2.0fe3hox un c+fmn c+2.0h c
   fmnh2 c Reduced FMN + 2 fe3hox c Fe(III)hydroxamate -> 2 h c H+ + fmn c FMN C17H19N4O9P + 2 fe2 c Fe2+ mitochondria + 2 fe3hox un c Fe(III)hydoxamate, unloaded  (cytosol)

530. 2.0fecrm c+fmnh2 c→2.0fe2 c+2.0fecrm un c+fmn c+2.0h c
   2 fecrm c Ferrichrome + fmnh2 c Reduced FMN -> 2 h c H+ + 2 fecrm un c Ferrichrome minus Fe(III) + fmn c FMN C17H19N4O9P + 2 fe2 c Fe2+ mitochondria  (cytosol)

531. 2.0cpgn c+fmnh2 c→2.0cpgn un c+2.0fe2 c+fmn c+2.0h c
   fmnh2 c Reduced FMN + 2 cpgn c Coprogen -> 2 h c H+ + fmn c FMN C17H19N4O9P + 2 fe2 c Fe2+ mitochondria + 2 cpgn un c Coprogen unloaded (no Fe(III))  (cytosol)

532. 2.0feenter c+fmnh2 c→2.0enter c+2.0fe2 c+fmn c+2.0h c
   2 feenter c Fe-enterobactin + fmnh2 c Reduced FMN -> 2 h c H+ + fmn c FMN C17H19N4O9P + 2 enter c Enterochelin + 2 fe2 c Fe2+ mitochondria  (cytosol)

533. 2.0arbtn fe3 c+fmnh2 c→2.0arbtn c+2.0fe2 c+fmn c+2.0h c
   2 arbtn fe3 c Aerobactin + fmnh2 c Reduced FMN -> 2 h c H+ + fmn c FMN C17H19N4O9P + 2 arbtn c Aerobactin minus Fe3 + 2 fe2 c Fe2+ mitochondria  (cytosol)

534. atp c+skm c→adp c+h c+skm5p c, EC 2.7.1.71
   skm c Shikimate + atp c ATP C10H12N5O13P3 -> adp c ADP C10H12N5O10P2 + h c H+ + skm5p c Shikimate 5-phosphate  (cytosol)
   Genes: NP_216716

535. 10fthf c+aicar c⇌fprica c+thf c, EC 2.1.2.3
   aicar c 5-Amino-1-(5-Phospho-D-ribosyl)imidazole-4-carboxamide + 10fthf c 10-Formyltetrahydrofolate <-> thf c 5,6,7,8-Tetrahydrofolate + fprica c 5-Formamido-1-(5-phospho-D-ribosyl)imidazole-4-carboxamide  (cytosol)
   Genes: NP_216815

536. h2o c+imp c⇌fprica c, EC 3.5.4.10, 2.1.2.3
   imp c IMP C10H11N4O8P + h2o c H2O H2O <-> fprica c 5-Formamido-1-(5-phospho-D-ribosyl)imidazole-4-carboxamide  (cytosol)
   Genes: NP_216815